KBase model GCF_000270285.1: Fatty acid biosynthesis
Organism: Eggerthella sp. YY7918
22 reactions and 16 genes.
The model file names no subsystems; reactions are grouped by the subsystem or pathway that their identifiers have in BiGG, VMH, KEGG or MetaCyc, so a group may be only a fragment of its pathway.

1. biotin-carboxyl-carrier-protein:carbon-dioxide ligase (ADP-forming) (rxn06672_c0), EC 6.3.4.14
   ATP + H2CO3 + Holo-[carboxylase] <-> ADP + Phosphate + H+ + Carboxybiotin-carboxyl-carrier protein  (cytosol)
   Genes: EGYY_RS01035 and EGYY_RS01040 and EGYY_RS02540

2. [Acyl-carrier-protein] acetyltransferase (rxn05458_c0)
   CoA + H+ + hexadecanoyl-acp <-> Palmitoyl-CoA + ACP  (cytosol)
   Genes: EGYY_RS08860

3. Malonyl-CoA:[acyl-carrier-protein] S-malonyltransferase (rxn05465_c0), EC 2.3.1.39, 2.3.1.85, 2.3.1.86
   H+ + Malonyl-CoA + ACP <-> CoA + Malonyl-acyl-carrierprotein-  (cytosol)
   Genes: EGYY_RS08860

4. butyryl-[acyl-carrier protein]:malonyl-[acyl-carrier-protein] C-acyltransferase (decarboxylating) (rxn05346_c0), EC 2.3.1.179, 2.3.1.180, 2.3.1.41
   Butyryl-ACP + Malonyl-acyl-carrierprotein- -> CO2 + 3-Oxohexanoyl-[acp] + ACP  (cytosol)
   Genes: EGYY_RS08850 and EGYY_RS01255

5. (3R)-3-Hydroxyhexanoyl-[acyl-carrier-protein]:NADP+ oxidoreductase (rxn05337_c0), EC 1.1.1.100, 2.3.1.85, 2.3.1.86
   NADP + D-3-Hydroxyhexanoyl-[acp] <-> NADPH + 3-Oxohexanoyl-[acp]  (cytosol)
   Genes: EGYY_RS08855 and EGYY_RS03735 and EGYY_RS01705 and EGYY_RS07500 and EGYY_RS05400

6. acetyl-CoA:[acyl-carrier-protein] S-acetyltransferase (rxn05349_c0), EC 2.3.1.179, 2.3.1.180, 2.3.1.38
   Acetyl-CoA + ACP <-> CoA + Acetyl-ACP  (cytosol)
   Genes: EGYY_RS08850 and EGYY_RS01255

7. Acyl-[acyl-carrier-protein]:malonyl-[acyl-carrier-protein] C-acyltransferase (decarboxylating) (rxn05347_c0), EC 2.3.1.179, 2.3.1.180, 2.3.1.41
   Malonyl-acyl-carrierprotein- + Acetyl-ACP -> CO2 + Acetoacetyl-ACP + ACP  (cytosol)
   Genes: EGYY_RS08850 and EGYY_RS01255

8. (3R)-3-Hydroxybutanoyl-[acyl-carrier protein]:NADP+ oxidoreductase (rxn05339_c0), EC 1.1.1.100, 2.3.1.85, 2.3.1.86
   NADP + (R)-3-Hydroxybutanoyl-[acyl-carrier protein] <-> NADPH + Acetoacetyl-ACP  (cytosol)
   Genes: EGYY_RS08855 and EGYY_RS03735 and EGYY_RS01705 and EGYY_RS07500 and EGYY_RS05400

9. fatty-acyl-ACP synthase (n-C14:0ACP), mitochondrial (rxn09436_c0)
   H2O + 2 NADP + CO2 + Myristoyl-ACP + ACP -> 2 NADPH + 2 H+ + Dodecanoyl-ACP + Malonyl-acyl-carrierprotein-  (cytosol)

10. dodecanoyl-[acyl-carrier-protein]:malonyl-[acyl-carrier-protein] C-acyltransferase (decarboxylating) (rxn05345_c0), EC 2.3.1.179, 2.3.1.180, 2.3.1.41
   Dodecanoyl-ACP + Malonyl-acyl-carrierprotein- -> CO2 + 3-oxotetradecanoyl-acp + ACP  (cytosol)
   Genes: EGYY_RS08850 and EGYY_RS01255

11. (3R)-3-Hydroxytetradecanoyl-[acyl-carrier-protein]:NADP+ oxidoreductase (rxn05342_c0), EC 1.1.1.100, 2.3.1.85, 2.3.1.86
   NADP + HMA <-> NADPH + 3-oxotetradecanoyl-acp  (cytosol)
   Genes: EGYY_RS08855 and EGYY_RS03735 and EGYY_RS01705 and EGYY_RS07500 and EGYY_RS05400

12. hexanoyl-[acyl-carrier protein]:malonyl-[acyl-carrier-protein] C-acyltransferase (decarboxylating) (rxn05350_c0), EC 2.3.1.179, 2.3.1.180, 2.3.1.41
   H+ + Hexanoyl-ACP + Malonyl-acyl-carrierprotein- -> CO2 + 3-oxooctanoyl-acp + ACP  (cytosol)
   Genes: EGYY_RS08850 and EGYY_RS01255

13. (3R)-3-Hydroxyoctanoyl-[acyl-carrier-protein]:NADP+ oxidoreductase (rxn05341_c0), EC 1.1.1.100, 2.3.1.85, 2.3.1.86
   NADP + (R)-3-Hydroxyoctanoyl-[acyl-carrier protein] <-> NADPH + H+ + 3-oxooctanoyl-acp  (cytosol)
   Genes: EGYY_RS08855 and EGYY_RS03735 and EGYY_RS01705 and EGYY_RS07500 and EGYY_RS05400

14. Decanoyl-[acyl-carrier protein]:malonyl-[acyl-carrier-protein] C-acyltransferase (decarboxylating) (rxn05348_c0), EC 2.3.1.179, 2.3.1.180, 2.3.1.41
   Decanoyl-ACP + Malonyl-acyl-carrierprotein- -> CO2 + 3-oxododecanoyl-acp + ACP  (cytosol)
   Genes: EGYY_RS08850 and EGYY_RS01255

15. (3R)-3-Hydroxydodecanoyl-[acyl-carrier-protein]:NADP+ oxidoreductase (rxn05340_c0), EC 1.1.1.100, 2.3.1.85, 2.3.1.86
   NADP + D-3-Hydroxydodecanoyl-[acp] <-> NADPH + 3-oxododecanoyl-acp  (cytosol)
   Genes: EGYY_RS08855 and EGYY_RS03735 and EGYY_RS01705 and EGYY_RS07500 and EGYY_RS05400

16. Tetradecanoyl-[acyl-carrier protein]:malonyl-[acyl-carrier-protein] C-acyltransferase (decarboxylating) (rxn05344_c0), EC 2.3.1.179, 2.3.1.180, 2.3.1.41
   Myristoyl-ACP + Malonyl-acyl-carrierprotein- -> CO2 + 3-oxohexadecanoyl-acp + ACP  (cytosol)
   Genes: EGYY_RS08850 and EGYY_RS01255

17. (3R)-3-Hydroxypalmitoyl-[acyl-carrier-protein]:NADP+ oxidoreductase (rxn05336_c0), EC 1.1.1.100, 2.3.1.85, 2.3.1.86
   NADP + R-3-hydroxypalmitoyl-acyl-carrierprotein- <-> NADPH + 3-oxohexadecanoyl-acp  (cytosol)
   Genes: EGYY_RS08855 and EGYY_RS03735 and EGYY_RS01705 and EGYY_RS07500 and EGYY_RS05400

18. Octanoyl-[acyl-carrier protein]:malonyl-[acyl-carrier-protein] C-acyltransferase (decarboxylating) (rxn05343_c0), EC 2.3.1.179, 2.3.1.180, 2.3.1.41
   Octanoyl-ACP + Malonyl-acyl-carrierprotein- -> CO2 + 3-oxodecanoyl-acp + ACP  (cytosol)
   Genes: EGYY_RS08850 and EGYY_RS01255

19. (3R)-3-Hydroxydecanoyl-[acyl-carrier-protein]:NADP+ oxidoreductase (rxn05338_c0), EC 1.1.1.100, 2.3.1.85, 2.3.1.86
   NADP + (R)-3-Hydroxydecanoyl-[acyl-carrier protein] <-> NADPH + H+ + 3-oxodecanoyl-acp  (cytosol)
   Genes: EGYY_RS08855 and EGYY_RS03735 and EGYY_RS01705 and EGYY_RS07500 and EGYY_RS05400

20. fatty-acid--CoA ligase (hexadecenoate), peroxisomal (rxn09450_c0)
   ATP + CoA + hexadecenoate -> PPi + AMP + Hexadecenoyl-CoA  (cytosol)
   Genes: EGYY_RS03325 and EGYY_RS01325 and EGYY_RS08155 and EGYY_RS12100 and EGYY_RS01020

21. Palmitate:CoA ligase (AMP-forming) (rxn00947_c0), EC 6.2.1.3
   ATP + CoA + Palmitate -> PPi + AMP + H+ + Palmitoyl-CoA  (cytosol)
   Genes: EGYY_RS03325 and EGYY_RS01325 and EGYY_RS08155 and EGYY_RS12100 and EGYY_RS01020

22. Myristicoyl-CoA desaturase (n-C14:0CoA -> n-C14:1CoA) (rxn09460_c0)
   2 H2O + NADP + Tetradecenoyl-CoA -> NADPH + O2 + 2 H+ + Myristoyl-CoA  (cytosol)

Genes: EGYY_RS08850, EGYY_RS01255, EGYY_RS01035, EGYY_RS01040, EGYY_RS02540, EGYY_RS08860, EGYY_RS08855, EGYY_RS03735, EGYY_RS01705, EGYY_RS07500, EGYY_RS05400, EGYY_RS03325, EGYY_RS01325, EGYY_RS08155, EGYY_RS12100, EGYY_RS01020